A KEGG organism pathway
Organism: Bacillus mycoides ATCC 6462 (Prokaryotes > Bacteria > Bacilli > Bacillus)
Derived from the reference map by orthology, which does not show that the pathway is active here.

[Reaction sequence 1]
1) UDP-glucose => UDP-glucuronate. UDP-glucose + H2O + 2 NAD+ <=> UDP-glucuronate + 2 NADH + 2 H+ (R00286, EC 1.1.1.22). Catalysed by UDPglucose 6-dehydrogenase: BG05_778, BG05_848.
2) UDP-glucuronate <=> UDP-D-galacturonate (R01385, EC 5.1.3.6). Catalysed by UDP-glucuronate 4-epimerase: BG05_779.

[Further reactions]
- Ascorbate => L-Ascorbate 6-phosphate. Protein N(pi)-phospho-L-histidine + Ascorbate <=> Protein histidine + L-Ascorbate 6-phosphate (R07671, EC 2.7.1.194). Catalysed by ascorbate PTS system EIIB component: BG05_3085; ascorbate PTS system EIIC component: BG05_3086.
- D-Glucuronolactone <=> D-Glucarate. D-Glucuronolactone + NAD+ + 2 H2O <=> D-Glucarate + NADH + H+ (R02957, EC 1.2.1.3). Catalysed by aldehyde dehydrogenase (NAD+): BG05_2457, BG05_3192, BG05_4619.
- 2,5-Dioxopentanoate <=> 2-Oxoglutarate. 2,5-Dioxopentanoate + NADP+ + H2O <=> 2-Oxoglutarate + NADPH + H+ (R00264, EC 1.2.1.3). Catalysed by aldehyde dehydrogenase (NAD+): BG05_2457, BG05_3192, BG05_4619.
- D-Galacturonate => D-Galactaro-1,5-lactone. D-Galacturonate + NAD+ <=> D-Galactaro-1,5-lactone + NADH + H+ (R10841, EC 1.1.1.203). Catalysed by uronate dehydrogenase: BG05_2577.

The pathway described above: Ascorbate and aldarate metabolism - Bacillus mycoides ATCC 6462
KEGG pathway bmyo00053
Class: Metabolism > Carbohydrate metabolism

[Modules complete in this genome]
- UDP-GlcA/GalA biosynthesis, UDP-Glc => UDP-GlcA => UDP-GalA (M00999)
